Transport in Halobacillus halophilus DSM 2266
Subsystem of KBase model GCF_000284515.1, a genome-scale metabolic model of Halobacillus halophilus DSM 2266. It holds 79 reactions and 90 genes.
The model file names no subsystems; reactions are grouped by the subsystem or pathway that their identifiers have in BiGG, VMH, KEGG or MetaCyc, so a group may be only a fragment of its pathway.

1. ADNt2r
   H+ [extracellular space] + Adenosine [extracellular space] <-> H+ [cytosol] + Adenosine [cytosol]
   Genes: HBHAL_RS05590

2. Transport of dicarboxylates, extracellular, EC 2.A.56.-.-
   H+ [extracellular space] + Fumarate [extracellular space] <-> H+ [cytosol] + Fumarate [cytosol]
   Genes: HBHAL_RS18165 and HBHAL_RS16540 and HBHAL_RS15580

3. Transport of succinate, extracellular, EC 2.A.56.-.-
   Succinate [extracellular space] + H+ [extracellular space] <-> Succinate [cytosol] + H+ [cytosol]
   Genes: HBHAL_RS18165 and HBHAL_RS16540 and HBHAL_RS15580

4. L-methionine R-oxide transport via ABC system
   H2O [cytosol] + ATP [cytosol] + L-methionine R-oxide [extracellular space] -> ADP [cytosol] + Phosphate [cytosol] + H+ [cytosol] + L-methionine R-oxide [cytosol]
   Genes: HBHAL_RS19055 and HBHAL_RS11640 and HBHAL_RS14315 and HBHAL_RS11645 and HBHAL_RS19050 and HBHAL_RS14320

5. Lead (Pb+2) ABC transporter
   H2O [cytosol] + ATP [cytosol] + Pb [cytosol] -> ADP [cytosol] + Phosphate [cytosol] + H+ [cytosol] + Pb [extracellular space]
   Genes: HBHAL_RS04225 and HBHAL_RS09505 and HBHAL_RS09495 and HBHAL_RS08205 and HBHAL_RS01160

6. arsenobetaine transport in via proton symport
   H+ [extracellular space] + ARSENOBETAINE [extracellular space] <-> H+ [cytosol] + ARSENOBETAINE [cytosol]
   Genes: HBHAL_RS01835 and HBHAL_RS01815 and HBHAL_RS08920 and HBHAL_RS03715

7. oligopeptide-transporting ATPase, EC 3.6.3.23, 3.A.1.5.-
   H2O [cytosol] + ATP [cytosol] + L-alanylglycine [extracellular space] -> ADP [cytosol] + Phosphate [cytosol] + H+ [cytosol] + L-alanylglycine [cytosol]
   Genes: HBHAL_RS06505 or (HBHAL_RS06495 and HBHAL_RS17675) or HBHAL_RS06500 or (HBHAL_RS20020 and HBHAL_RS06485 and HBHAL_RS11555)

8. deoxyuridine transport in via proton symport
   H+ [extracellular space] + Deoxyuridine [extracellular space] <-> H+ [cytosol] + Deoxyuridine [cytosol]
   Genes: HBHAL_RS05590

9. Dipeptide transport via ABC system (ala-thr), EC 3.A.1.5.-
   H2O [cytosol] + ATP [cytosol] + ala-L-Thr-L [extracellular space] -> ADP [cytosol] + Phosphate [cytosol] + H+ [cytosol] + ala-L-Thr-L [cytosol]
   Genes: HBHAL_RS06505 or (HBHAL_RS06495 and HBHAL_RS17675) or HBHAL_RS06500 or (HBHAL_RS20020 and HBHAL_RS06485 and HBHAL_RS11555)

10. Dipeptide transport via ABC system (ala-glu), EC 3.A.1.5.-
   H2O [cytosol] + ATP [cytosol] + ala-L-glu-L [extracellular space] -> ADP [cytosol] + Phosphate [cytosol] + H+ [cytosol] + ala-L-glu-L [cytosol]
   Genes: HBHAL_RS06505 or (HBHAL_RS06495 and HBHAL_RS17675) or HBHAL_RS06500 or (HBHAL_RS20020 and HBHAL_RS06485 and HBHAL_RS11555)

11. salicin transport via PEP:Pyr PTS
   Phosphoenolpyruvate [cytosol] + Salicin [extracellular space] <-> Pyruvate [cytosol] + Salicin-6P [cytosol]
   Genes: HBHAL_RS14635

12. INSt2r
   H+ [extracellular space] + Inosine [extracellular space] <-> H+ [cytosol] + Inosine [cytosol]
   Genes: HBHAL_RS05590

13. Transport of cytidine, extracellular
   H+ [extracellular space] + Cytidine [extracellular space] <-> H+ [cytosol] + Cytidine [cytosol]
   Genes: HBHAL_RS05590

14. menauinol oxidase (7:2 protons)
   0.5 O2 [cytosol] + 4 H+ [cytosol] + mql7 [cytosol] -> H2O [cytosol] + 4 H+ [extracellular space] + Menaquinone 7 [cytosol]
   Genes: HBHAL_RS13180 and HBHAL_RS13175 and HBHAL_RS13170 and HBHAL_RS13185

15. cytochrome-c reductase (menaquinol 7: 3 protons), EC 1.10.2.2
   H+ [cytosol] + 2 Cytochrome c3+ [cytosol] + mql7 [cytosol] <-> 3 H+ [extracellular space] + 2 Cytochrome c2+ [cytosol] + Menaquinone 7 [cytosol]
   Genes: HBHAL_RS11065 and HBHAL_RS11075 and HBHAL_RS11070

16. cytochrome-c oxidase (H+/e- = 2), EC 1.9.3.1
   0.5 O2 [cytosol] + 6 H+ [cytosol] + 2 Cytochrome c2+ [cytosol] <-> H2O [cytosol] + 4 H+ [extracellular space] + 2 Cytochrome c3+ [cytosol]
   Genes: HBHAL_RS09030 and HBHAL_RS09015 and HBHAL_RS09020 and HBHAL_RS09025

17. Transport of thymidine, extracellular
   H+ [extracellular space] + Thymidine [extracellular space] <-> H+ [cytosol] + Thymidine [cytosol]
   Genes: HBHAL_RS05590

18. Branched chain amino acid:H+ symporter (Leucine)
   H+ [extracellular space] + L-Leucine [extracellular space] <-> H+ [cytosol] + L-Leucine [cytosol]
   Genes: HBHAL_RS18195

19. oligopeptide-transporting ATPase, EC 3.6.3.23, 3.A.1.5.-
   H2O [cytosol] + ATP [cytosol] + Cys-Gly [extracellular space] -> ADP [cytosol] + Phosphate [cytosol] + H+ [cytosol] + Cys-Gly [cytosol]
   Genes: HBHAL_RS06505 or (HBHAL_RS06495 and HBHAL_RS17675) or HBHAL_RS06500 or (HBHAL_RS20020 and HBHAL_RS06485 and HBHAL_RS11555)

20. transport of (r)-3-hydroxybutanoate [extraorganism-cytosol](passive)
   (R)-3-Hydroxybutanoate [extracellular space] <-> (R)-3-Hydroxybutanoate [cytosol]
   Genes: HBHAL_RS05125

21. Ammonia transport via diffusion
   NH3 [extracellular space] <-> NH3 [cytosol]
   Genes: HBHAL_RS02535

22. hexanesulfonate transport via ABC system
   H2O [cytosol] + ATP [cytosol] + hexanesulfonate [extracellular space] -> ADP [cytosol] + Phosphate [cytosol] + H+ [cytosol] + hexanesulfonate [cytosol]
   Genes: HBHAL_RS03575

23. oligopeptide-transporting ATPase, EC 3.6.3.23, 3.A.1.5.-
   H2O [cytosol] + ATP [cytosol] + Gly-Met [extracellular space] -> ADP [cytosol] + Phosphate [cytosol] + H+ [cytosol] + Gly-Met [cytosol]
   Genes: HBHAL_RS06505 or (HBHAL_RS06495 and HBHAL_RS17675) or HBHAL_RS06500 or (HBHAL_RS20020 and HBHAL_RS06485 and HBHAL_RS11555)

24. cytochrome oxidase bo3 (ubiquinol-8: 2.5 protons)
   0.5 O2 [cytosol] + 2.5 H+ [cytosol] + Ubiquinol-8 [cytosol] -> H2O [cytosol] + 2.5 H+ [extracellular space] + Ubiquinone-8 [cytosol]
   Genes: (HBHAL_RS08855 and HBHAL_RS01310 and HBHAL_RS01315 and HBHAL_RS08850) or HBHAL_RS13275 or (HBHAL_RS01115 and HBHAL_RS01120)

25. Transport of deoxyadenosine, extracellular
   H+ [extracellular space] + Deoxyadenosine [extracellular space] <-> H+ [cytosol] + Deoxyadenosine [cytosol]
   Genes: HBHAL_RS05590

26. oligopeptide-transporting ATPase, EC 3.6.3.23, 3.A.1.5.-
   H2O [cytosol] + ATP [cytosol] + ala-L-asp-L [extracellular space] -> ADP [cytosol] + Phosphate [cytosol] + H+ [cytosol] + ala-L-asp-L [cytosol]
   Genes: HBHAL_RS06505 or (HBHAL_RS06495 and HBHAL_RS17675) or HBHAL_RS06500 or (HBHAL_RS20020 and HBHAL_RS06485 and HBHAL_RS11555)

27. Transport of deoxycytidine, extracellular
   H+ [extracellular space] + Deoxycytidine [extracellular space] <-> H+ [cytosol] + Deoxycytidine [cytosol]
   Genes: HBHAL_RS05590

28. Branched chain amino acid:H+ symporter (Isoleucine)
   H+ [extracellular space] + L-Isoleucine [extracellular space] <-> H+ [cytosol] + L-Isoleucine [cytosol]
   Genes: HBHAL_RS18195

29. Gly-Phe ABC transporters, EC 3.A.1.5.-
   H2O [cytosol] + ATP [cytosol] + Gly-Phe [extracellular space] -> ADP [cytosol] + Phosphate [cytosol] + H+ [cytosol] + Gly-Phe [cytosol]
   Genes: HBHAL_RS06505 or (HBHAL_RS06495 and HBHAL_RS17675) or HBHAL_RS06500 or (HBHAL_RS20020 and HBHAL_RS06485 and HBHAL_RS11555)

30. ferrichrome transport via ABC system
   H2O [cytosol] + ATP [cytosol] + Ferrichrome [extracellular space] -> ADP [cytosol] + Phosphate [cytosol] + H+ [cytosol] + Ferrichrome [cytosol]
   Genes: HBHAL_RS01285 and HBHAL_RS07835

31. Butyro-betaine ABC transport
   H2O [cytosol] + ATP [cytosol] + Butyro-betaine [extracellular space] -> ADP [cytosol] + Phosphate [cytosol] + H+ [cytosol] + Butyro-betaine [cytosol]
   Genes: HBHAL_RS02390 and HBHAL_RS14450 and HBHAL_RS06065 and HBHAL_RS06070

32. Gly-Cys ABC transporters, EC 3.A.1.5.-
   H2O [cytosol] + ATP [cytosol] + Gly-Cys [extracellular space] -> ADP [cytosol] + Phosphate [cytosol] + H+ [cytosol] + Gly-Cys [cytosol]
   Genes: HBHAL_RS06505 or (HBHAL_RS06495 and HBHAL_RS17675) or HBHAL_RS06500 or (HBHAL_RS20020 and HBHAL_RS06485 and HBHAL_RS11555)

33. deoxyguanosine transport in via proton symport
   H+ [extracellular space] + Deoxyguanosine [extracellular space] <-> H+ [cytosol] + Deoxyguanosine [cytosol]
   Genes: HBHAL_RS05590

34. Xanthine ion-coupled transport, EC 2.A.40.-.-
   H+ [extracellular space] + XAN [extracellular space] <-> H+ [cytosol] + XAN [cytosol]
   Genes: HBHAL_RS00160

35. oligopeptide-transporting ATPase, EC 3.6.3.23, 3.A.1.5.-
   H2O [cytosol] + ATP [cytosol] + Gly-Gln [extracellular space] -> ADP [cytosol] + Phosphate [cytosol] + H+ [cytosol] + Gly-Gln [cytosol]
   Genes: HBHAL_RS06505 or (HBHAL_RS06495 and HBHAL_RS17675) or HBHAL_RS06500 or (HBHAL_RS20020 and HBHAL_RS06485 and HBHAL_RS11555)

36. riboflavin transport in via proton symport
   H+ [extracellular space] + Riboflavin [extracellular space] <-> H+ [cytosol] + Riboflavin [cytosol]
   Genes: HBHAL_RS07780 and HBHAL_RS14015

37. deoxyinosine transport in via proton symport
   H+ [extracellular space] + Deoxyinosine [extracellular space] <-> H+ [cytosol] + Deoxyinosine [cytosol]
   Genes: HBHAL_RS05590

38. ATP phosphohydrolase (vitamin B12-importing), EC 3.6.3.33
   H2O [cytosol] + ATP [cytosol] + Vitamin B12r [extracellular space] -> ADP [cytosol] + Phosphate [cytosol] + H+ [cytosol] + Vitamin B12r [cytosol]
   Genes: HBHAL_RS16210 and HBHAL_RS16215 and HBHAL_RS05875

39. monosaccharide-transporting ATPase, EC 3.6.3.17
   H2O [cytosol] + ATP [cytosol] + Thyminose [extracellular space] -> ADP [cytosol] + Phosphate [cytosol] + H+ [cytosol] + Thyminose [cytosol]
   Genes: HBHAL_RS19840 and HBHAL_RS19835 and HBHAL_RS19845 and HBHAL_RS19830

40. Arsenate transporter
   Arsenate [cytosol] -> Arsenate [extracellular space]
   Genes: HBHAL_RS15730

41. Alanine-Sodium symporter
   L-Alanine [extracellular space] + Na+ [extracellular space] <-> L-Alanine [cytosol] + Na+ [cytosol]
   Genes: HBHAL_RS18255

42. ZN2t4
   Zn2+ [cytosol] + H+ [extracellular space] + K+ [extracellular space] <-> Zn2+ [extracellular space] + H+ [cytosol] + K+ [cytosol]
   Genes: HBHAL_RS01700

43. L-tryptophan transport in via proton symport, EC 2.A.3.1.-
   L-Tryptophan [extracellular space] + H+ [extracellular space] <-> L-Tryptophan [cytosol] + H+ [cytosol]
   Genes: HBHAL_RS06085

44. Gly-Try ABC transporters, EC 3.A.1.5.-
   H2O [cytosol] + ATP [cytosol] + Gly-Tyr [extracellular space] -> ADP [cytosol] + Phosphate [cytosol] + H+ [cytosol] + Gly-Tyr [cytosol]
   Genes: HBHAL_RS06505 or (HBHAL_RS06495 and HBHAL_RS17675) or HBHAL_RS06500 or (HBHAL_RS20020 and HBHAL_RS06485 and HBHAL_RS11555)

45. Proton sodium antiport
   H+ [cytosol] + Na+ [extracellular space] <-> H+ [extracellular space] + Na+ [cytosol]
   Genes: HBHAL_RS14125 or (HBHAL_RS03870 and HBHAL_RS06620 and HBHAL_RS05800 and HBHAL_RS05540 and HBHAL_RS18745) or (HBHAL_RS06805 and HBHAL_RS03870 and HBHAL_RS06620 and HBHAL_RS05800 and HBHAL_RS05540 and HBHAL_RS11585 and HBHAL_RS18745)

46. Glycine betaine transport via proton symport, reversible, EC 2.A.1.6.-
   H+ [extracellular space] + BET [extracellular space] <-> H+ [cytosol] + BET [cytosol]
   Genes: HBHAL_RS01815 and HBHAL_RS01835 and HBHAL_RS08920 and HBHAL_RS03715

47. cobalt transport in/out via permease (no H+)
   Co2+ [cytosol] <-> Co2+ [extracellular space]
   Genes: HBHAL_RS08610

48. arsenobetaine transport in via ABC system
   H2O [cytosol] + ATP [cytosol] + ARSENOBETAINE [extracellular space] -> ADP [cytosol] + Phosphate [cytosol] + H+ [cytosol] + ARSENOBETAINE [cytosol]
   Genes: HBHAL_RS06065 and HBHAL_RS14450 and HBHAL_RS02390 and HBHAL_RS06070

49. L-methionine S-oxide transport via ABC system
   H2O [cytosol] + ATP [cytosol] + L-Methionine S-oxide [extracellular space] -> ADP [cytosol] + Phosphate [cytosol] + H+ [cytosol] + L-Methionine S-oxide [cytosol]
   Genes: HBHAL_RS19055 and HBHAL_RS11640 and HBHAL_RS14315 and HBHAL_RS11645 and HBHAL_RS19050 and HBHAL_RS14320

50. oligopeptide-transporting ATPase, EC 3.6.3.23, 3.A.1.5.-
   H2O [cytosol] + ATP [cytosol] + Ala-Leu [extracellular space] -> ADP [cytosol] + Phosphate [cytosol] + H+ [cytosol] + Ala-Leu [cytosol]
   Genes: HBHAL_RS06505 or (HBHAL_RS06495 and HBHAL_RS17675) or HBHAL_RS06500 or (HBHAL_RS20020 and HBHAL_RS06485 and HBHAL_RS11555)

51. cadminum transport out via antiport
   H+ [extracellular space] + K+ [extracellular space] + Cd2+ [cytosol] <-> H+ [cytosol] + K+ [cytosol] + Cd2+ [extracellular space]
   Genes: HBHAL_RS01700

52. ethanolamine transport in/out via proton symport, EC 2.A.3.5.-
   H+ [extracellular space] + Aminoethanol [extracellular space] <-> H+ [cytosol] + Aminoethanol [cytosol]
   Genes: HBHAL_RS03910

53. cysteate transport via ABC system
   H2O [cytosol] + ATP [cytosol] + L-Cysteate [extracellular space] -> ADP [cytosol] + Phosphate [cytosol] + H+ [cytosol] + L-Cysteate [cytosol]
   Genes: HBHAL_RS03575

54. oligopeptide-transporting ATPase, EC 3.6.3.23
   H2O [cytosol] + ATP [cytosol] + gly-asp-L [extracellular space] -> ADP [cytosol] + Phosphate [cytosol] + H+ [cytosol] + gly-asp-L [cytosol]
   Genes: HBHAL_RS06505 or (HBHAL_RS06495 and HBHAL_RS17675) or HBHAL_RS06500 or (HBHAL_RS20020 and HBHAL_RS06485 and HBHAL_RS11555)

55. MOPS transport via ABC system
   H2O [cytosol] + ATP [cytosol] + MOPS [extracellular space] -> ADP [cytosol] + Phosphate [cytosol] + H+ [cytosol] + MOPS [cytosol]
   Genes: HBHAL_RS03575

56. Hypoxanthine ion-coupled transport
   H+ [extracellular space] + HYXN [extracellular space] <-> H+ [cytosol] + HYXN [cytosol]
   Genes: HBHAL_RS03015 and HBHAL_RS05560

57. Dipeptide transport via ABC system (gly-pro-L), EC 3.A.1.5.-
   H2O [cytosol] + ATP [cytosol] + gly-pro-L [extracellular space] -> ADP [cytosol] + Phosphate [cytosol] + H+ [cytosol] + gly-pro-L [cytosol]
   Genes: HBHAL_RS06505 or (HBHAL_RS06495 and HBHAL_RS17675) or HBHAL_RS06500 or (HBHAL_RS20020 and HBHAL_RS06485 and HBHAL_RS11555)

58. sulfate transport in via proton symport, EC 2.A.53.-.-
   Sulfate [extracellular space] + H+ [extracellular space] <-> Sulfate [cytosol] + H+ [cytosol]
   Genes: HBHAL_RS07040 and HBHAL_RS07140 and HBHAL_RS05820

59. D-ribose transport out via ABC system, EC 3.A.1.2.-
   H2O [cytosol] + ATP [cytosol] + D-Ribose [cytosol] -> ADP [cytosol] + Phosphate [cytosol] + H+ [cytosol] + D-Ribose [extracellular space]
   Genes: HBHAL_RS19845 and HBHAL_RS19835 and HBHAL_RS19840 and HBHAL_RS19830

60. Gly-Leu ABC transporters, EC 3.A.1.5.-
   H2O [cytosol] + ATP [cytosol] + Gly-Leu [extracellular space] -> ADP [cytosol] + Phosphate [cytosol] + H+ [cytosol] + Gly-Leu [cytosol]
   Genes: HBHAL_RS06505 or (HBHAL_RS06495 and HBHAL_RS17675) or HBHAL_RS06500 or (HBHAL_RS20020 and HBHAL_RS06485 and HBHAL_RS11555)

61. Biotin ABC transporter
   H2O [cytosol] + ATP [cytosol] + BIOT [extracellular space] -> ADP [cytosol] + Phosphate [cytosol] + H+ [cytosol] + BIOT [cytosol]
   Genes: HBHAL_RS18650 and HBHAL_RS18470

62. O2 transport via diffusion
   O2 [extracellular space] <-> O2 [cytosol]

63. Vitamin ABC transport
   H2O [cytosol] + ATP [cytosol] + Vitamin B12 [extracellular space] -> ADP [cytosol] + Phosphate [cytosol] + H+ [cytosol] + Vitamin B12 [cytosol]
   Genes: HBHAL_RS16210 and HBHAL_RS16215 and HBHAL_RS05875

64. choline transport via proton symport
   H+ [extracellular space] + Choline [extracellular space] <-> H+ [cytosol] + Choline [cytosol]
   Genes: HBHAL_RS18235 and HBHAL_RS04370

65. Dipeptide transport via ABC system (gly-glu)
   H2O [cytosol] + ATP [cytosol] + gly-glu-L [extracellular space] -> ADP [cytosol] + Phosphate [cytosol] + H+ [cytosol] + gly-glu-L [cytosol]
   Genes: HBHAL_RS06505 or (HBHAL_RS06495 and HBHAL_RS17675) or HBHAL_RS06500 or (HBHAL_RS20020 and HBHAL_RS06485 and HBHAL_RS11555)

66. L-valine transport in via proton symport
   H+ [extracellular space] + L-Valine [extracellular space] <-> H+ [cytosol] + L-Valine [cytosol]
   Genes: HBHAL_RS18195

67. oligopeptide-transporting ATPase, EC 3.6.3.23, 3.A.1.5.-
   H2O [cytosol] + ATP [cytosol] + Ala-Gln [extracellular space] -> ADP [cytosol] + Phosphate [cytosol] + H+ [cytosol] + Ala-Gln [cytosol]
   Genes: HBHAL_RS06505 or (HBHAL_RS06495 and HBHAL_RS17675) or HBHAL_RS06500 or (HBHAL_RS20020 and HBHAL_RS06485 and HBHAL_RS11555)

68. Uracil permease, EC 2.A.40.-.-
   H+ [extracellular space] + Uracil [extracellular space] <-> H+ [cytosol] + Uracil [cytosol]
   Genes: HBHAL_RS09295

69. Dipeptide transport via ABC system (met-ala), EC 3.A.1.5.-
   H2O [cytosol] + ATP [cytosol] + met-L-ala-L [extracellular space] -> ADP [cytosol] + Phosphate [cytosol] + H+ [cytosol] + met-L-ala-L [cytosol]
   Genes: HBHAL_RS06505 or (HBHAL_RS06495 and HBHAL_RS17675) or HBHAL_RS06500 or (HBHAL_RS20020 and HBHAL_RS06485 and HBHAL_RS11555)

70. Dipeptide transport via ABC system (gly-asn), EC 3.A.1.5.-
   H2O [cytosol] + ATP [cytosol] + gly-asn-L [extracellular space] -> ADP [cytosol] + Phosphate [cytosol] + H+ [cytosol] + gly-asn-L [cytosol]
   Genes: HBHAL_RS06505 or (HBHAL_RS06495 and HBHAL_RS17675) or HBHAL_RS06500 or (HBHAL_RS20020 and HBHAL_RS06485 and HBHAL_RS11555)

71. oligopeptide-transporting ATPase, EC 3.6.3.23, 3.A.1.5.-
   H2O [cytosol] + ATP [cytosol] + Ala-His [extracellular space] -> ADP [cytosol] + Phosphate [cytosol] + H+ [cytosol] + Ala-His [cytosol]
   Genes: HBHAL_RS06505 or (HBHAL_RS06495 and HBHAL_RS17675) or HBHAL_RS06500 or (HBHAL_RS20020 and HBHAL_RS06485 and HBHAL_RS11555)

72. Myo-inositol transporter 1
   H+ [extracellular space] + L-Inositol [extracellular space] <-> H+ [cytosol] + L-Inositol [cytosol]
   Genes: HBHAL_RS09435

73. CO2 transporter via diffusion
   CO2 [extracellular space] <-> CO2 [cytosol]

74. transport of 4-hydroxybenzyl alcohol [extraorganism-cytosol](passive)
   4-Hydroxy-benzylalcohol [cytosol] -> 4-Hydroxy-benzylalcohol [extracellular space]

75. chlorideion transport out via diffusion
   Cl- [extracellular space] -> Cl- [cytosol]

76. Copper transport via ABC system
   H2O [cytosol] + ATP [cytosol] + Cu2+ [extracellular space] -> ADP [cytosol] + Phosphate [cytosol] + Cu2+ [cytosol] + H+ [cytosol]
   Genes: HBHAL_RS04225 and HBHAL_RS09505 and HBHAL_RS09495 and HBHAL_RS08205 and HBHAL_RS01160

77. Copper-transporting ATPase, EC 3.6.3.-, 3.6.3.4, 3.A.3.-.-
   H2O [cytosol] + ATP [cytosol] + Cu2+ [cytosol] -> ADP [cytosol] + Phosphate [cytosol] + Cu2+ [extracellular space] + H+ [cytosol]
   Genes: HBHAL_RS04225 and HBHAL_RS09505 and HBHAL_RS09495 and HBHAL_RS08205 and HBHAL_RS01160

78. Mg2+-importing ATPase, EC 3.6.3.2, 7.2.2.m
   H2O [cytosol] + ATP [cytosol] + Mg [extracellular space] -> ADP [cytosol] + Phosphate [cytosol] + H+ [cytosol] + Mg [cytosol]

79. magnesium transport in/out via permease (no H+), EC 1.A.35.-.-
   Mg [cytosol] <-> Mg [extracellular space]
   Genes: HBHAL_RS08610